One subsystem of AGORA2 Escherichia coli DEC8B, a genome-scale metabolic model of Escherichia coli DEC8B, version 2.01: 20 reactions and 43 genes.

1. 2-Hydroxy-3-oxoadipate glyoxylate-lyase (carboxylating)
   2-Hydroxy-3-oxoadipate + CO2 ⇌ 2-Oxoglutarate + glyoxylate + H+  (cytosol)
   Genes: ECDEC8B_RS11425 or WP_001341573.1

2. glyoxalate carboligase, EC 4.1.1.47
   2 glyoxylate + H+ → 2-Hydroxy-3-oxopropanoate + CO2  (cytosol)
   Genes: ECDEC8B_RS22360 or WP_001342079.1
   MetaNetX MNXR2736

3. hydroxypyruvate isomerase, EC 5.3.1.22
   3-hydroxypyruvate ⇌ 2-Hydroxy-3-oxopropanoate  (cytosol)
   Genes: WP_000943558.1 or ECDEC8B_RS22355 or ECDEC8B_RS08915
   MetaNetX MNXR3014

4. tartronate semialdehyde reductase irreversible
   2-Hydroxy-3-oxopropanoate + H+ + NADH → D-glycerate + NAD+  (cytosol)
   Genes: (WP_000765839.1 or ECDEC8B_RS07485 or WP_001303675.1 or ECDEC8B_RS22350) or (ECDEC8B_RS07485 or WP_000765839.1 or ECDEC8B_RS22350 or WP_001303675.1)

5. Glycerate Kinase, EC 2.7.1.165, 2.7.1.31
   ATP + D-glycerate → D-Glycerate 2-phosphate + ADP + H+  (cytosol)
   Genes: WP_000789751.1 or ECDEC8B_RS10205 or ECDEC8B_RS15790
   KEGG R08572; MetaNetX MNXR100329

6. tartronate semialdehyde reductase, NADP, EC 1.1.1.60
   2-Hydroxy-3-oxopropanoate + H+ + NADPH ⇌ D-glycerate + NADP+  (cytosol)
   Genes: (ECDEC8B_RS07485 or WP_000765839.1 or ECDEC8B_RS22350 or WP_001303675.1) or (WP_001303675.1 or ECDEC8B_RS22350 or ECDEC8B_RS07485 or WP_000765839.1)
   MetaNetX MNXR6034

7. Glyoxylate Oxidase
   glyoxylate + H2O + NAD+ → 2 H+ + NADH + oxalate(2-)  (cytosol)
   Genes: WP_001075711.1 or WP_000183978.1 or WP_000153502.1 or WP_000115944.1
   MetaNetX MNXR100304

8. Glyoxylate synthase, reversible, EC 2.3.3.9
   CoA + H+ + L-malate ⇌ Acetyl-CoA + glyoxylate + H2O  (cytosol)
   Genes: 868171.3.3962_45.peg or 868171.3.4876_44.peg
   MetaNetX MNXR3388

9. Formate Dehydrogenase, EC 1.2.1.2
   Formate + NAD+ → CO2 + NADH  (cytosol)
   Genes: ECDEC8B_RS16880 or (ECDEC8B_RS16895 or ECDEC8B_RS16890) or ECDEC8B_RS16885 or ECDEC8B_RS16755 or (ECDEC8B_RS03265 or ECDEC8B_RS03270) or ECDEC8B_RS03280 or ECDEC8B_RS03275 or ECDEC8B_RS03260
   Rhea 15988; KEGG R00519; MetaNetX MNXR99475

10. Glycolaldehyde dehydrogenase, EC 1.2.1.21
   glycolaldehyde + H2O + NAD+ ⇌ glycolate + 2 H+ + NADH  (cytosol)
   Genes: ECDEC8B_RS17155
   MetaNetX MNXR2565

11. Glycolate oxidase, EC 1.1.3.15
   glycolate + O2 → glyoxylate + Hydrogen peroxide  (cytosol)
   Genes: WP_000026117.1 or (ECDEC8B_RS07205 and unknown gene)
   Rhea 25314; KEGG R00475; MetaNetX MNXR100338

12. Glycolate oxidase, EC 1.1.3.15
   glycolate + Ubiquinone-8 → glyoxylate + Ubiquinol-8  (cytosol)
   Genes: ECDEC8B_RS07215 and ECDEC8B_RS07205 and ECDEC8B_RS07210
   MetaNetX MNXR55600

13. Glycolate oxidase, EC 1.1.3.15
   glycolate + Menaquinone 8 → glyoxylate + Menaquinol 8  (cytosol)
   Genes: ECDEC8B_RS07205 and ECDEC8B_RS07210 and ECDEC8B_RS07215
   MetaNetX MNXR69173

14. Glycolate oxidase, EC 1.1.3.15
   2-Demethylmenaquinone 8 + glycolate → 2-Demethylmenaquinol 8 + glyoxylate  (cytosol)
   Genes: ECDEC8B_RS07205 and ECDEC8B_RS07210 and ECDEC8B_RS07215
   MetaNetX MNXR69174

15. lacaldehyde reductase (S-propane-1,2-diol forming), EC 1.1.1.77
   H+ + (S)-lactaldehyde + NADH ⇌ (S)-propane-1,2-diol + NAD+  (cytosol)
   Genes: (WP_000009268.1 or ECDEC8B_RS08610 or WP_000013588.1) or (ECDEC8B_RS08610 or WP_000009268.1 or WP_000013588.1)
   Rhea 15936; KEGG R02258; MetaNetX MNXR95714

16. Phosphoglycolate Phosphatase, EC 3.1.3.18
   2-phosphonatoglycolate(3-) + H2O → glycolate + phosphate  (cytosol)
   Genes: ECDEC8B_RS05865 or WP_001031729.1
   MetaNetX MNXR4193

17. (R,R)-tartrate carboxy-lyase (D-glycerate-forming), irreversible
   H+ + L-tartrate → CO2 + D-glycerate  (cytosol)
   Genes: ECDEC8B_RS14780 and ECDEC8B_RS14780

18. L(+)-tartrate dehydratase, EC 4.2.1.32
   L-tartrate → H2O + Oxaloacetate  (cytosol)
   Genes: ECDEC8B_RS06815 or ECDEC8B_RS06820
   MetaNetX MNXR8544

19. tartrate dehydrogenase, EC 1.1.1.93
   NAD+ + L-tartrate ⇌ H+ + NADH + Oxaloglycolate  (cytosol)
   Genes: (ECDEC8B_RS14780 and ECDEC8B_RS14780) or ECDEC8B_RS14780
   MetaNetX MNXR93883

20. meso-Tartaric acid:NAD+ oxidoreductase, EC 1.1.1.93
   NAD+ + meso-Tartrate ⇌ H+ + NADH + Oxaloglycolate  (cytosol)
   Genes: (ECDEC8B_RS14780 and ECDEC8B_RS14780) or ECDEC8B_RS14780
   MetaNetX MNXR7120

Subsystem: Glyoxylate and dicarboxylate metabolism